A KEGG organism pathway
Organism: Actinoplanes sp. OR16 (Prokaryotes > Bacteria > Actinomycetota > Actinoplanes)
Derived from the reference map by orthology, which does not show that the pathway is active here.
Only part of this genome's gene assignments is listed here.

## Reaction sequence 1
Step 1: Uroporphyrinogen III => Precorrin 2. 2 S-Adenosyl-L-methionine + Uroporphyrinogen III <=> 2 S-Adenosyl-L-homocysteine + Precorrin 2 (R03194, EC 2.1.1.107). Catalysed by uroporphyrin-III C-methyltransferase / precorrin-2 dehydrogenase / sirohydrochlorin ferrochelatase: cysG (ACTI_31720); uroporphyrinogen III methyltransferase / synthase: hemD (ACTI_15920).
Step 2: Precorrin 2 => Precorrin 3A. S-Adenosyl-L-methionine + Precorrin 2 <=> S-Adenosyl-L-homocysteine + Precorrin 3A + H+ (R03948, EC 2.1.1.130). Catalysed by precorrin-2 C20-methyltransferase / precorrin-3B C17-methyltransferase: cobI (ACTI_06960).
Step 3: Precorrin 3A => Precorrin 3B. Precorrin 3A + Oxygen + NADH + H+ <=> Precorrin 3B + NAD+ + H2O (R05217, EC 1.14.13.83). Catalysed by precorrin-3B synthase: cobG (ACTI_06940).
Step 4: Precorrin 3B => Precorrin 4. S-Adenosyl-L-methionine + Precorrin 3B <=> S-Adenosyl-L-homocysteine + Precorrin 4 (R05180, EC 2.1.1.131). Catalysed by precorrin-2 C20-methyltransferase / precorrin-3B C17-methyltransferase: cobI.
Step 5: Precorrin 4 => Precorrin 5. S-Adenosyl-L-methionine + Precorrin 4 <=> S-Adenosyl-L-homocysteine + Precorrin 5 (R05181, EC 2.1.1.133). Catalysed by precorrin-4/cobalt-precorrin-4 C11-methyltransferase: cobM (ACTI_07640).
Step 6: Precorrin 5 => Precorrin 6X. Precorrin 6X + Acetate + S-Adenosyl-L-homocysteine <=> Precorrin 5 + S-Adenosyl-L-methionine + H2O (R05219, EC 2.1.1.152). Catalysed by precorrin-6A synthase: ACTI_06910.
Step 7: Precorrin 6X => Precorrin 6Y. Precorrin 6Y + NADP+ <=> Precorrin 6X + NADPH + H+ (R05150, EC 1.3.1.54). Catalysed by precorrin-6A/cobalt-precorrin-6A reductase: ACTI_07650.
Step 8: Precorrin 6Y => Precorrin 8X. 2 S-Adenosyl-L-methionine + Precorrin 6Y <=> 2 S-Adenosyl-L-homocysteine + Precorrin 8X + CO2 (R05149, EC 2.1.1.132). Catalysed by precorrin-6B C5,15-methyltransferase / cobalt-precorrin-6B C5,C15-methyltransferase: cobL (ACTI_07630).
Step 9: Precorrin 8X <=> Hydrogenobyrinate (R05177, EC 5.4.99.61). Catalysed by precorrin-8X/cobalt-precorrin-8 methylmutase: cobH (ACTI_06950).
Step 10: Hydrogenobyrinate => Hydrogenobyrinate a,c diamide. Hydrogenobyrinate + 2 L-Glutamine + 2 ATP + 2 H2O <=> Hydrogenobyrinate a,c diamide + 2 Orthophosphate + 2 L-Glutamate + 2 ADP (R05224, EC 6.3.5.9). Catalysed by cobyrinic acid a,c-diamide synthase: ACTI_31670, cobB (ACTI_79570).
Step 11: Hydrogenobyrinate a,c diamide => Cob(II)yrinate a,c diamide. Hydrogenobyrinate a,c diamide + Cobalt ion + ATP + H2O <=> Cob(II)yrinate a,c diamide + Orthophosphate + ADP + H+ (R05227, EC 6.6.1.2). Catalysed by cobaltochelatase CobN: cobN (ACTI_06930).

## Reaction sequence 2 (genes listed for only part of it)
Step 1: L-Glutamate => L-Glutamyl-tRNA(Glu). tRNA(Glu) + L-Glutamate + ATP <=> L-Glutamyl-tRNA(Glu) + Diphosphate + AMP (R05578, EC 6.1.1.17). Catalysed by glutamyl-tRNA synthetase: gltX (ACTI_34170).
Step 2: L-Glutamyl-tRNA(Glu) => (S)-4-Amino-5-oxopentanoate. L-Glutamyl-tRNA(Glu) + NADPH + H+ <=> (S)-4-Amino-5-oxopentanoate + tRNA(Glu) + NADP+ (R04109, EC 1.2.1.70). Catalysed by glutamyl-tRNA reductase: hemA (ACTI_15940).
Step 3: (S)-4-Amino-5-oxopentanoate => 5-Aminolevulinate. Reaction R02272.
Step 4: 5-Aminolevulinate => Porphobilinogen. 2 5-Aminolevulinate <=> Porphobilinogen + 2 H2O (R00036, EC 4.2.1.24). Catalysed by porphobilinogen synthase: hemB (ACTI_15910).
Step 5: Porphobilinogen => Hydroxymethylbilane. 4 Porphobilinogen + H2O <=> Hydroxymethylbilane + 4 Ammonia (R00084, EC 2.5.1.61). Catalysed by hydroxymethylbilane synthase: hemC (ACTI_15930), hemC2 (ACTI_26360).
Step 6: Hydroxymethylbilane => Uroporphyrinogen III. Hydroxymethylbilane <=> Uroporphyrinogen III + H2O (R03165, EC 4.2.1.75). Catalysed by uroporphyrinogen III methyltransferase / synthase: hemD.
Step 7: Uroporphyrinogen III => Coproporphyrinogen III. Uroporphyrinogen III <=> Coproporphyrinogen III + 4 CO2 (R03197, EC 4.1.1.37). Catalysed by uroporphyrinogen decarboxylase: hemE (ACTI_08590).
Step 8: Coproporphyrinogen III => Protoporphyrinogen IX. Reaction R03220 or R06895.
Step 9: Protoporphyrinogen IX => Protoporphyrin. Protoporphyrinogen IX + 3 Oxygen <=> Protoporphyrin + 3 Hydrogen peroxide (R03222, EC 1.3.3.4). Catalysed by protoporphyrinogen/coproporphyrinogen III oxidase: hemY (ACTI_08580).
Step 10: Protoporphyrin => Heme. Protoporphyrin + Fe2+ <=> Heme + 2 H+ (R00310, EC 4.98.1.1). Catalysed by protoporphyrin/coproporphyrin ferrochelatase: hemH (ACTI_38300).

## Reaction sequence 3 (genes listed for only part of it)
Step 1: L-Glutamyl-tRNA(Glu) => (S)-4-Amino-5-oxopentanoate. Reaction R04109 (hemA), as in step 2 of reaction sequence 2.
Step 2: (S)-4-Amino-5-oxopentanoate => 5-Aminolevulinate. Reaction R02272.
Step 3: 5-Aminolevulinate => Porphobilinogen. Reaction R00036 (hemB), as in step 4 of reaction sequence 2.
Step 4: Porphobilinogen => Hydroxymethylbilane. Reaction R00084 (hemC, hemC2), as in step 5 of reaction sequence 2.
Step 5: Hydroxymethylbilane => Uroporphyrinogen III. Reaction R03165 (hemD), as in step 6 of reaction sequence 2.
Step 6: Uroporphyrinogen III => Coproporphyrinogen III. Reaction R03197 (hemE), as in step 7 of reaction sequence 2.
Step 7: Coproporphyrinogen III => Coproporphyrin III. Coproporphyrinogen III + 3 Oxygen <=> Coproporphyrin III + 3 Hydrogen peroxide (R04178, EC 1.3.3.15). Catalysed by protoporphyrinogen/coproporphyrinogen III oxidase: hemY.
Step 8: Coproporphyrin III => Fe-coproporphyrin III. Fe-coproporphyrin III + 2 H+ <=> Coproporphyrin III + Fe2+ (R11329, EC 4.99.1.9). Catalysed by protoporphyrin/coproporphyrin ferrochelatase: hemH.
Step 9: Fe-coproporphyrin III => Heme. Fe-coproporphyrin III + 2 Hydrogen peroxide <=> Heme + 2 CO2 + 4 H2O (R11522, EC 1.3.98.5). Catalysed by hydrogen peroxide-dependent heme synthase: ACTI_08570.

## Reaction sequence 4 (genes listed for only part of it)
Step 1: Cob(II)yrinate a,c diamide => Adenosyl cobyrinate a,c diamide. 2 ATP + 2 Cob(II)yrinate a,c diamide + [Reduced NADPH---hemoprotein reductase] <=> 2 Triphosphate + 2 Adenosyl cobyrinate a,c diamide + [Oxidized NADPH---hemoprotein reductase] (R12184, EC 2.5.1.17). Catalysed by cob(I)alamin adenosyltransferase: ACTI_12020; cob(I)alamin adenosyltransferase: cobO (ACTI_79580).
Step 2: Adenosyl cobyrinate a,c diamide => Adenosyl cobyrinate hexaamide. Adenosyl cobyrinate a,c diamide + 4 L-Glutamine + 4 ATP + 4 H2O <=> Adenosyl cobyrinate hexaamide + 4 L-Glutamate + 4 Orthophosphate + 4 ADP (R05225, EC 6.3.5.10). Catalysed by adenosylcobyric acid synthase: cobQ (ACTI_31590).
Step 3: Adenosyl cobyrinate hexaamide => Adenosyl cobinamide. ATP + Adenosyl cobyrinate hexaamide + (R)-1-Aminopropan-2-ol <=> ADP + Orthophosphate + Adenosyl cobinamide (R07302, EC 6.3.1.10). Catalysed by adenosylcobinamide-phosphate synthase: cobD (ACTI_31580).
Step 4: Adenosyl cobinamide => Adenosyl cobinamide phosphate. Reaction R05221 or R06558.
  Alternative to steps 3-4: Adenosyl cobyrinate hexaamide => Adenosyl cobinamide phosphate. Adenosyl cobyrinate hexaamide + D-1-Aminopropan-2-ol O-phosphate + ATP <=> Adenosyl cobinamide phosphate + ADP + Orthophosphate (R06529, EC 6.3.1.10). Catalysed by adenosylcobinamide-phosphate synthase: cobD.
Step 5: Adenosyl cobinamide phosphate => Adenosine-GDP-cobinamide. Reaction R05222.
Step 6: New starting compound: Dimethylbenzimidazole => N1-(5-Phospho-alpha-D-ribosyl)-5,6-dimethylbenzimidazole. Nicotinate D-ribonucleotide + Dimethylbenzimidazole <=> Nicotinate + N1-(5-Phospho-alpha-D-ribosyl)-5,6-dimethylbenzimidazole + H+ (R04148, EC 2.4.2.21). Catalysed by nicotinate-nucleotide--dimethylbenzimidazole phosphoribosyltransferase: ACTI_31710.
Step 7: N1-(5-Phospho-alpha-D-ribosyl)-5,6-dimethylbenzimidazole => alpha-Ribazole. N1-(5-Phospho-alpha-D-ribosyl)-5,6-dimethylbenzimidazole + H2O <=> alpha-Ribazole + Orthophosphate (R04594, EC 3.1.3.73). Catalysed by ribonuclease H / adenosylcobalamin/alpha-ribazole phosphatase: ACTI_34300.
Step 8: Adenosine-GDP-cobinamide + alpha-Ribazole => Cobamide coenzyme. Cobamide coenzyme + GMP <=> Adenosine-GDP-cobinamide + alpha-Ribazole (R05223, EC 2.7.8.26). Catalysed by adenosylcobinamide-GDP ribazoletransferase: cobS (ACTI_34950).

## Reaction sequence 5 (genes listed for only part of it)
Step 1: L-Glutamyl-tRNA(Glu) => (S)-4-Amino-5-oxopentanoate. Reaction R04109 (hemA), as in step 2 of reaction sequence 2.
Step 2: (S)-4-Amino-5-oxopentanoate => 5-Aminolevulinate. Reaction R02272.
Step 3: 5-Aminolevulinate => Porphobilinogen. Reaction R00036 (hemB), as in step 4 of reaction sequence 2.
Step 4: Porphobilinogen => Hydroxymethylbilane. Reaction R00084 (hemC, hemC2), as in step 5 of reaction sequence 2.
Step 5: Hydroxymethylbilane => Uroporphyrinogen III. Reaction R03165 (hemD), as in step 6 of reaction sequence 2.
Step 6: Uroporphyrinogen III => Precorrin 2. Reaction R03194 (cysG, hemD), as in step 1 of reaction sequence 1.
Step 7: Precorrin 2 => Sirohydrochlorin. Precorrin 2 + NAD+ <=> Sirohydrochlorin + NADH + H+ (R03947, EC 1.3.1.76). Catalysed by uroporphyrin-III C-methyltransferase / precorrin-2 dehydrogenase / sirohydrochlorin ferrochelatase: cysG.
Step 8: Sirohydrochlorin => Siroheme. Siroheme + 2 H+ <=> Fe2+ + Sirohydrochlorin (R02864, EC 4.99.1.4). Catalysed by uroporphyrin-III C-methyltransferase / precorrin-2 dehydrogenase / sirohydrochlorin ferrochelatase: cysG.

## Further reactions
  Cobalt-sirohydrochlorin => Cobalt-factor III. Cobalt-sirohydrochlorin + S-Adenosyl-L-methionine <=> Cobalt-factor III + S-Adenosyl-L-homocysteine (R05808, EC 2.1.1.151). Catalysed by precorrin-2 C20-methyltransferase / precorrin-3B C17-methyltransferase: cobI.
  Cobalt-precorrin 4 => Cobalt-precorrin 5A. Cobalt-precorrin 4 + S-Adenosyl-L-methionine <=> Cobalt-precorrin 5A + S-Adenosyl-L-homocysteine (R05810, EC 2.1.1.271). Catalysed by precorrin-4/cobalt-precorrin-4 C11-methyltransferase: cobM.
  Cobalt-precorrin 6 => Cobalt-dihydro-precorrin 6. Cobalt-precorrin 6 + NADH + H+ <=> Cobalt-dihydro-precorrin 6 + NAD+ (R05812, EC 1.3.1.106). Catalysed by precorrin-6A/cobalt-precorrin-6A reductase: ACTI_07650.
  Cobalt-dihydro-precorrin 6 => Cobalt-precorrin 7. Cobalt-dihydro-precorrin 6 + S-Adenosyl-L-methionine <=> Cobalt-precorrin 7 + S-Adenosyl-L-homocysteine + CO2 (R07774, EC 2.1.1.196). Catalysed by precorrin-6B C5,15-methyltransferase / cobalt-precorrin-6B C5,C15-methyltransferase: cobL.
  Cobalt-precorrin 7 => Cobalt-precorrin 8. Cobalt-precorrin 7 + S-Adenosyl-L-methionine <=> Cobalt-precorrin 8 + S-Adenosyl-L-homocysteine (R07775, EC 2.1.1.289). Catalysed by precorrin-6B C5,15-methyltransferase / cobalt-precorrin-6B C5,C15-methyltransferase: cobL.
  Cobalt-precorrin 8 <=> Cobyrinate (R05814, EC 5.4.99.60). Catalysed by precorrin-8X/cobalt-precorrin-8 methylmutase: cobH.
  Cobyrinate => Cob(II)yrinate a,c diamide. Cobyrinate + 2 L-Glutamine + 2 ATP + 2 H2O <=> Cob(II)yrinate a,c diamide + 2 L-Glutamate + 2 ADP + 2 Orthophosphate (R05815, EC 6.3.5.11). Catalysed by cobyrinic acid a,c-diamide synthase: ACTI_31670, cobB.
  Cob(I)yrinate a,c diamide => Adenosyl cobyrinate a,c diamide. Cob(I)yrinate a,c diamide + ATP <=> Adenosyl cobyrinate a,c diamide + Triphosphate (R05220, EC 2.5.1.17). Catalysed by cob(I)alamin adenosyltransferase: ACTI_12020; cob(I)alamin adenosyltransferase: cobO.
  Uroporphyrinogen I => Coproporphyrinogen I. Uroporphyrinogen I <=> Coproporphyrinogen I + 4 CO2 (R04972, EC 4.1.1.37). Catalysed by uroporphyrinogen decarboxylase: hemE.
  Protoporphyrin => Magnesium protoporphyrin. ATP + Protoporphyrin + Magnesium cation + H2O <=> ADP + Orthophosphate + Magnesium protoporphyrin + 2 H+ (R03877, EC 6.6.1.1). Catalysed by magnesium chelatase subunit D: ACTI_79590; magnesium chelatase subunit I: chlI (ACTI_76850).
  Biliverdin => Bilirubin. Bilirubin + Oxidised coenzyme F420-(gamma-Glu)n <=> Biliverdin + Reduced coenzyme F420-(gamma-Glu)n (R12481, EC 1.3.98.-). Catalysed by F420H(2)-dependent biliverdin reductase: ACTI_77210.
  Heme => Heme O. Heme + H2O + trans,trans-Farnesyl diphosphate <=> Heme O + Diphosphate (R07411, EC 2.5.1.141). Catalysed by heme o synthase: ctaB (ACTI_37380).
  Heme O => Heme A. Heme O + H2O + 2 Acceptor <=> Heme A + 2 Reduced acceptor (R07412, EC 1.17.99.9). Catalysed by heme a synthase: ACTI_37410.
  Cob(I)alamin => Cobamide coenzyme. ATP + Cob(I)alamin <=> Triphosphate + Cobamide coenzyme (R01492, EC 2.5.1.17). Catalysed by cob(I)alamin adenosyltransferase: ACTI_12020; cob(I)alamin adenosyltransferase: cobO.
  Cobinamide => Adenosyl cobinamide. ATP + Cobinamide <=> Triphosphate + Adenosyl cobinamide (R07268, EC 2.5.1.17). Catalysed by cob(I)alamin adenosyltransferase: ACTI_12020; cob(I)alamin adenosyltransferase: cobO.

The pathway described above: Porphyrin metabolism - Actinoplanes sp. OR16
KEGG pathway acte00860
Class: Metabolism > Metabolism of cofactors and vitamins

Porphyrins are a group of chemical compounds with the backbone ring structure consisting of four linked pyrrole units. Metal complexes of porphyrins, as well as those of corrinoids with the one-carbon shorter ring structure, play important biological roles. They include iron-containing heme, magnesium-containing chlorophyll, nickel-containing coenzyme F430 and cobalt-containing cobamide (such as vitamin B12 coenzyme) as shown in this map.
